A KEGG organism pathway
Organism: Shewanella baltica OS155 (Prokaryotes > Bacteria > other Gammaproteobacteria > Shewanella)
Derived from the reference map by orthology, which does not show that the pathway is active here.

Reactions:
UDP-N-acetyl-alpha-D-glucosamine => UDP-N-acetyl-3-(1-carboxyvinyl)-D-glucosamine. Phosphoenolpyruvate + UDP-N-acetyl-alpha-D-glucosamine <=> UDP-N-acetyl-3-(1-carboxyvinyl)-D-glucosamine + Orthophosphate (R00660, EC 2.5.1.7). Catalysed by UDP-N-acetylglucosamine 1-carboxyvinyltransferase: Sbal_3656.
UDP-N-acetyl-3-(1-carboxyvinyl)-D-glucosamine => UDP-N-acetylmuramate. UDP-N-acetylmuramate + NAD+ <=> UDP-N-acetyl-3-(1-carboxyvinyl)-D-glucosamine + NADH + H+ (R03191, EC 1.3.1.98). Catalysed by UDP-N-acetylmuramate dehydrogenase: Sbal_4175.
UDP-N-acetylmuramate => UDP-N-acetylmuramoyl-L-alanine. ATP + UDP-N-acetylmuramate + L-Alanine <=> ADP + Orthophosphate + UDP-N-acetylmuramoyl-L-alanine (R03193, EC 6.3.2.8). Catalysed by UDP-N-acetylmuramate--alanine ligase: Sbal_0403.
UDP-N-acetylmuramoyl-L-alanine => UDP-N-acetylmuramoyl-L-alanyl-D-glutamate. ATP + UDP-N-acetylmuramoyl-L-alanine + D-Glutamate <=> ADP + Orthophosphate + UDP-N-acetylmuramoyl-L-alanyl-D-glutamate (R02783, EC 6.3.2.9). Catalysed by UDP-N-acetylmuramoylalanine--D-glutamate ligase: Sbal_0400.
UDP-N-acetylmuramoyl-L-alanyl-gamma-D-glutamyl-L-lysine + D-Alanyl-D-alanine => UDPMurNAc(oyl-L-Ala-D-gamma-Glu-L-Lys-D-Ala-D-Ala). ATP + UDP-N-acetylmuramoyl-L-alanyl-gamma-D-glutamyl-L-lysine + D-Alanyl-D-alanine <=> ADP + Orthophosphate + UDPMurNAc(oyl-L-Ala-D-gamma-Glu-L-Lys-D-Ala-D-Ala) (R04573, EC 6.3.2.10). Catalysed by UDP-N-acetylmuramoyl-tripeptide--D-alanyl-D-alanine ligase: Sbal_0398.
UDPMurNAc(oyl-L-Ala-D-gamma-Glu-L-Lys-D-Ala-D-Ala) + di-trans,poly-cis-Undecaprenyl phosphate => MurAc(oyl-L-Ala-D-gamma-Glu-L-Lys-D-Ala-D-Ala)-diphospho-undecaprenol. UDPMurNAc(oyl-L-Ala-D-gamma-Glu-L-Lys-D-Ala-D-Ala) + di-trans,poly-cis-Undecaprenyl phosphate <=> UMP + MurAc(oyl-L-Ala-D-gamma-Glu-L-Lys-D-Ala-D-Ala)-diphospho-undecaprenol (R05629, EC 2.7.8.13). Catalysed by phospho-N-acetylmuramoyl-pentapeptide-transferase: Sbal_0399.
MurAc(oyl-L-Ala-D-gamma-Glu-L-Lys-D-Ala-D-Ala)-diphospho-undecaprenol => Undecaprenyl-diphospho-N-acetylmuramoyl-(N-acetylglucosamine)-L-alanyl-gamma-D-glutamyl-L-lysyl-D-alanyl-D-alanine. MurAc(oyl-L-Ala-D-gamma-Glu-L-Lys-D-Ala-D-Ala)-diphospho-undecaprenol + UDP-N-acetyl-alpha-D-glucosamine <=> Undecaprenyl-diphospho-N-acetylmuramoyl-(N-acetylglucosamine)-L-alanyl-gamma-D-glutamyl-L-lysyl-D-alanyl-D-alanine + UDP (R05662, EC 2.4.1.227). Catalysed by UDP-N-acetylglucosamine--N-acetylmuramyl-(pentapeptide) pyrophosphoryl-undecaprenol N-acetylglucosamine transferase: Sbal_0402.
UDP-N-acetylmuramoyl-L-alanyl-D-glutamate => UDP-N-acetylmuramoyl-L-alanyl-gamma-D-glutamyl-meso-2,6-diaminopimelate. ATP + UDP-N-acetylmuramoyl-L-alanyl-D-glutamate + meso-2,6-Diaminoheptanedioate <=> ADP + Orthophosphate + UDP-N-acetylmuramoyl-L-alanyl-gamma-D-glutamyl-meso-2,6-diaminopimelate (R02788, EC 6.3.2.13). Catalysed by UDP-N-acetylmuramoyl-L-alanyl-D-glutamate--2,6-diaminopimelate ligase: Sbal_0397.
UDP-N-acetylmuramoyl-L-alanyl-gamma-D-glutamyl-meso-2,6-diaminopimelate + D-Alanyl-D-alanine => UDP-N-acetylmuramoyl-L-alanyl-D-glutamyl-6-carboxy-L-lysyl-D-alanyl-D-alanine. ATP + UDP-N-acetylmuramoyl-L-alanyl-gamma-D-glutamyl-meso-2,6-diaminopimelate + D-Alanyl-D-alanine <=> ADP + Orthophosphate + UDP-N-acetylmuramoyl-L-alanyl-D-glutamyl-6-carboxy-L-lysyl-D-alanyl-D-alanine (R04617, EC 6.3.2.10). Catalysed by UDP-N-acetylmuramoyl-tripeptide--D-alanyl-D-alanine ligase: Sbal_0398.
UDP-N-acetylmuramoyl-L-alanyl-D-glutamyl-6-carboxy-L-lysyl-D-alanyl-D-alanine + di-trans,poly-cis-Undecaprenyl phosphate => Undecaprenyl-diphospho-N-acetylmuramoyl-L-alanyl-D-glutamyl-meso-2,6-diaminopimeloyl-D-alanyl-D-alanine. UDP-N-acetylmuramoyl-L-alanyl-D-glutamyl-6-carboxy-L-lysyl-D-alanyl-D-alanine + di-trans,poly-cis-Undecaprenyl phosphate <=> UMP + Undecaprenyl-diphospho-N-acetylmuramoyl-L-alanyl-D-glutamyl-meso-2,6-diaminopimeloyl-D-alanyl-D-alanine (R05630, EC 2.7.8.13). Catalysed by phospho-N-acetylmuramoyl-pentapeptide-transferase: Sbal_0399.
Undecaprenyl-diphospho-N-acetylmuramoyl-L-alanyl-D-glutamyl-meso-2,6-diaminopimeloyl-D-alanyl-D-alanine => Undecaprenyl-diphospho-N-acetylmuramoyl-(N-acetylglucosamine)-L-alanyl-D-glutamyl-meso-2,6-diaminopimeloyl-D-alanyl-D-alanine. Undecaprenyl-diphospho-N-acetylmuramoyl-L-alanyl-D-glutamyl-meso-2,6-diaminopimeloyl-D-alanyl-D-alanine + UDP-N-acetyl-alpha-D-glucosamine <=> Undecaprenyl-diphospho-N-acetylmuramoyl-(N-acetylglucosamine)-L-alanyl-D-glutamyl-meso-2,6-diaminopimeloyl-D-alanyl-D-alanine + UDP (R05032, EC 2.4.1.227). Catalysed by UDP-N-acetylglucosamine--N-acetylmuramyl-(pentapeptide) pyrophosphoryl-undecaprenol N-acetylglucosamine transferase: Sbal_0402.
UDP-N-acetyl-3-(1-carboxyvinyl)-D-glucosamine => UDP-N-acetylmuramate. UDP-N-acetylmuramate + NADP+ <=> UDP-N-acetyl-3-(1-carboxyvinyl)-D-glucosamine + NADPH + H+ (R03192, EC 1.3.1.98). Catalysed by UDP-N-acetylmuramate dehydrogenase: Sbal_4175.
D-Alanine <=> D-Alanyl-D-alanine. ATP + 2 D-Alanine <=> ADP + Orthophosphate + D-Alanyl-D-alanine (R01150, EC 6.3.2.4). Catalysed by D-alanine-D-alanine ligase: Sbal_2283, Sbal_4569.
trans,trans-Farnesyl diphosphate => di-trans,poly-cis-Undecaprenyl diphosphate. trans,trans-Farnesyl diphosphate + 8 Isopentenyl diphosphate <=> di-trans,poly-cis-Undecaprenyl diphosphate + 8 Diphosphate (R06447, EC 2.5.1.31). Catalysed by undecaprenyl diphosphate synthase: Sbal_1454.
di-trans,poly-cis-Undecaprenyl diphosphate => di-trans,poly-cis-Undecaprenyl phosphate. di-trans,poly-cis-Undecaprenyl diphosphate + H2O <=> di-trans,poly-cis-Undecaprenyl phosphate + Orthophosphate (R05627, EC 3.6.1.27). Catalysed by undecaprenyl-diphosphatase: Sbal_1152; undecaprenyl-diphosphatase: Sbal_3891.

Other genes on the map:
Sbal_3413: monofunctional biosynthetic peptidoglycan transglycosylase [K03814; EC 2.4.99.28]
Sbal_4119: penicillin-binding protein, 1A family [K05366; EC 2.4.99.28, 3.4.16.4]
Sbal_0583: penicillin-binding protein 1B [K05365; EC 2.4.99.28, 3.4.16.4]
Sbal_4282: penicillin-binding protein 1C [K05367; EC 2.4.99.28]
Sbal_0401: cell division protein FtsW [K03588; EC 2.4.99.28]
Sbal_3276: rod shape-determining protein RodA [K05837; EC 2.4.99.28]
Sbal_3275: peptidoglycan glycosyltransferase [K05515; EC 3.4.16.4]
Sbal_0396: peptidoglycan synthetase FtsI [K03587; EC 3.4.16.4]
Sbal_3279: penicillin-binding protein 6. Serine peptidase. MEROPS family S11 [K07258; EC 3.4.16.4]
Sbal_2078: D-alanyl-D-alanine carboxypeptidase/D-alanyl-D-alanine-endopeptidase [K07259; EC 3.4.16.4, 3.4.21.-]

The pathway described above: Peptidoglycan biosynthesis - Shewanella baltica OS155
KEGG pathway sbl00550
Class: Metabolism > Glycan biosynthesis and metabolism
